blankName (saracardoso/Metabolic_Models): Drug metabolism (part 3 of 4)
Organism: Homo sapiens
572 reactions and 55 genes.

283. exit of 13-O-desmethyl tacrolimus into portal blood (MAR12317)
   13-O-desmethyl tacrolimus, 13-DMT or M-I [cytosol] => 13-O-desmethyl tacrolimus, 13-DMT or M-I [extracellular]
   Evidence: PMID 12676880, 8732283, 12676880 Closed in the default model.

284. oxidation of 4-OH-midazolam to 1,4-Dihydroxy-midazolam in hepatocytes (MAR12318), EC 1.14.13.-, 1.14.14.1
   H+ + NADPH + O2 + 4-OH-midazolam => H2O + NADP+ + 1,4-Dihydroxy-midazolam  (endoplasmic reticulum)
   Genes: CYP3A5 or CYP3A4
   Evidence: PMID 8689807, 3196361, 8185679, 18256203, 17635335 Closed in the default model.

285. 14HMDZitr (MAR12878)
   1,4-Dihydroxy-midazolam [endoplasmic reticulum] => 1,4-Dihydroxy-midazolam [cytosol] Closed in the default model.

286. efflux of 1,4-Dihydroxy-midazolam into hepatic vein (MAR12320)
   1,4-Dihydroxy-midazolam [cytosol] => 1,4-Dihydroxy-midazolam [extracellular]
   Evidence: PMID 18256203, 7199324 Closed in the default model.

287. oxidation of 1-OH-midazolam to 1,4-Dihydroxy-midazolam in hepatocytes (MAR12319), EC 1.14.13.-, 1.14.14.1
   H+ + NADPH + O2 + 1'-OH-midazolam => H2O + NADP+ + 1,4-Dihydroxy-midazolam  (endoplasmic reticulum)
   Genes: CYP3A5 or CYP3A4
   Evidence: PMID 8689807, 3196361, 8185679, 18256203, 17635335 Closed in the default model.

288. demthylation of 15-O-desmethyl tacrolimus to 13,15-O-didesmethyl tacrolimus in hepatocytes (MAR12321)
   H+ + SAH + 15-DMT or M-III, 15-O-desmethyl tacrolimus => SAM + 13,15-O-didesmethyl tacrolimus  (endoplasmic reticulum)
   Evidence: PMID 12190331, 7536652, 17965516 Closed in the default model.

289. demethylation of 15-O-desmethyl tacrolimus to 15, 31-O-Didesmethyl-tacrolimus in hepatocytes (MAR12325)
   H+ + SAH + 15-DMT or M-III, 15-O-desmethyl tacrolimus => SAM + 15,31-O-Didesmethyl-tacrolimus  (endoplasmic reticulum)
   Evidence: PMID 12190331, 7536652, 17965516 Closed in the default model.

290. 1531TACRitr (MAR12880)
   15,31-O-Didesmethyl-tacrolimus [endoplasmic reticulum] => 15,31-O-Didesmethyl-tacrolimus [cytosol] Closed in the default model.

291. efflux of 15, 31-O-Didesmethyl-tacrolimus into bile (MAR12326)
   ATP [cytosol] + H2O [cytosol] + 15,31-O-Didesmethyl-tacrolimus [cytosol] => ADP [cytosol] + H+ [cytosol] + Pi [cytosol] + 15,31-O-Didesmethyl-tacrolimus [extracellular]
   Evidence: PMID 10348790, 17965516, 12190331, 7534100 Closed in the default model.

292. exit of 15, 31-O-Didesmethyl-tacrolimus into hepatic vein (MAR12327)
   15,31-O-Didesmethyl-tacrolimus [cytosol] => 15,31-O-Didesmethyl-tacrolimus [extracellular]
   Evidence: PMID 10348790, 17965516, 12190331, 7534100 Closed in the default model.

293. demethylation of 31-O-desmethyl tacrolimus to 15, 31-O-Didesmethyl-tacrolimus in hepatocytes (MAR12328)
   H+ + SAH + 31-DMT or M-II, 31-O-desmethyl tacrolimus => SAM + 15,31-O-Didesmethyl-tacrolimus  (endoplasmic reticulum)
   Evidence: PMID 12190331, 7536652, 17965516 Closed in the default model.

294. demethylation of tacrolimus to 15-O-desmethyl tacrolimus in hepatocytes (MAR12329)
   H+ + SAH + Tacrolimus => SAM + 15-DMT or M-III, 15-O-desmethyl tacrolimus  (endoplasmic reticulum)
   Evidence: PMID 16501005, 12190331, 7536652, 1382896 Closed in the default model.

295. 15DMTitr (MAR13008)
   15-DMT or M-III, 15-O-desmethyl tacrolimus [endoplasmic reticulum] => 15-DMT or M-III, 15-O-desmethyl tacrolimus [cytosol] Closed in the default model.

296. efflux of 15-O-desmethyl tacrolimus into intestinal lumen by ABC transporter (MAR12330)
   ATP [cytosol] + H2O [cytosol] + 15-DMT or M-III, 15-O-desmethyl tacrolimus [cytosol] => ADP [cytosol] + H+ [cytosol] + Pi [cytosol] + 15-DMT or M-III, 15-O-desmethyl tacrolimus [extracellular]
   Evidence: PMID 12190331 Closed in the default model.

297. exit of 15-O-desmethyl tacrolimus into portal blood (MAR12331)
   15-DMT or M-III, 15-O-desmethyl tacrolimus [cytosol] => 15-DMT or M-III, 15-O-desmethyl tacrolimus [extracellular]
   Evidence: PMID 12676880, 8732283, 12676880 Closed in the default model.

298. glucuronidation of 1-OH-midazolam in enterocytes (MAR12335)
   UDP-glucuronate + 1'-OH-midazolam => H+ + UDP + 1'-OH-midazolam-glucuronide  (endoplasmic reticulum)
   Genes: UGT2B4 or UGT2B7 or UGT1A4
   Evidence: PMID 17998299 Closed in the default model.

299. 1HMDGLUCitr (MAR12883)
   1'-OH-midazolam-glucuronide [endoplasmic reticulum] => 1'-OH-midazolam-glucuronide [cytosol] Closed in the default model.

300. oxidation of midazolam to 1-OH-midazolam in hepatocytes (MAR12337), EC 1.14.13.-, 1.14.14.1
   H+ + NADPH + O2 + Midazolam => H2O + NADP+ + 1'-OH-midazolam  (endoplasmic reticulum)
   Genes: CYP3A5 or CYP3A4
   Evidence: PMID 8689807, 3196361, 8185679, 18256203, 17635335 Closed in the default model.

301. 1OHMDZitr (MAR12997)
   1'-OH-midazolam [endoplasmic reticulum] => 1'-OH-midazolam [cytosol] Closed in the default model.

302. efflux of 1-OH-midazolam into portal blood (MAR12338)
   1'-OH-midazolam [cytosol] => 1'-OH-midazolam [extracellular]
   Evidence: PMID 17498391 Closed in the default model.

303. demethylation of tacrolimus to 31-O-desmethyl tacrolimus in hepatocytes (MAR12357)
   H+ + SAH + Tacrolimus => SAM + 31-DMT or M-II, 31-O-desmethyl tacrolimus  (endoplasmic reticulum)
   Evidence: PMID 16501005, 12190331, 7536652, 1382896 Closed in the default model.

304. 31DMTitr (MAR13011)
   31-DMT or M-II, 31-O-desmethyl tacrolimus [endoplasmic reticulum] => 31-DMT or M-II, 31-O-desmethyl tacrolimus [cytosol] Closed in the default model.

305. efflux of 31-O-desmethyl tacrolimus into intestinal lumen by ABC transporter (MAR12358)
   ATP [cytosol] + H2O [cytosol] + 31-DMT or M-II, 31-O-desmethyl tacrolimus [cytosol] => ADP [cytosol] + H+ [cytosol] + Pi [cytosol] + 31-DMT or M-II, 31-O-desmethyl tacrolimus [extracellular]
   Evidence: PMID 12190331 Closed in the default model.

306. exit of 31-O-desmethyl tacrolimus into portal blood (MAR12359)
   31-DMT or M-II, 31-O-desmethyl tacrolimus [cytosol] => 31-DMT or M-II, 31-O-desmethyl tacrolimus [extracellular]
   Evidence: PMID 12676880, 8732283, 12676880 Closed in the default model.

307. formation of 3,5-dihydrodoil simvastatin (MAR12363), EC 1.14.13.-, 1.14.14.1
   H+ + NADPH + O2 + simvastatin lactone form => NADP+ + 3',5'-dihydrodiol-simvastatin-lactone form  (endoplasmic reticulum)
   Genes: CYP2D6 or CYP3A5 or CYP2C8 or CYP3A4
   Evidence: PMID 9321523 Closed in the default model.

308. 35DSMVitr (MAR12890)
   3',5'-dihydrodiol-simvastatin-lactone form [endoplasmic reticulum] => 3',5'-dihydrodiol-simvastatin-lactone form [cytosol] Closed in the default model.

309. efflux of 3,5-dihydrodiol-simvastatin-lactone form into bile (MAR12364)
   ATP [cytosol] + H2O [cytosol] + 3',5'-dihydrodiol-simvastatin-lactone form [cytosol] => ADP [cytosol] + H+ [cytosol] + Pi [cytosol] + 3',5'-dihydrodiol-simvastatin-lactone form [extracellular] Closed in the default model.

310. conversion of 3-hydroxy-lovastatin lactone to acid form (MAR12369), EC 3.1.1.2
   H2O + 3''-hydroxy-lovastatin lactone form => H+ + 3''-hydroxy-lovastatin acid form  (cytosol)
   Genes: PON3
   Evidence: PMID 1929403 Closed in the default model.

311. release of 3-hydroxy-lovastatin acid form into bile (MAR12370)
   ATP [cytosol] + H2O [cytosol] + 3''-hydroxy-lovastatin acid form [cytosol] => ADP [cytosol] + H+ [cytosol] + Pi [cytosol] + 3''-hydroxy-lovastatin acid form [extracellular]
   Evidence: PMID 1929403 Closed in the default model.

312. conversion of 3-hydroxy simvastatin lactone to acid form (MAR12379), EC 3.1.1.2
   H2O + 3'-hydroxy-simvastatin-lactone form => H+ + 3'-hydroxy-simvastatin-acid form  (cytosol)
   Genes: PON3
   Evidence: PMID 1976071, 9321523 Closed in the default model.

313. efflux of 3-hydroxy-simvastatin-acid form into bile (MAR12380)
   ATP [cytosol] + H2O [cytosol] + 3'-hydroxy-simvastatin-acid form [cytosol] => ADP [cytosol] + H+ [cytosol] + Pi [cytosol] + 3'-hydroxy-simvastatin-acid form [extracellular] Closed in the default model.

314. acid catalyzed rearrangement of 6-beta-hydroxy-simvastatin to 3-hydroxy simvastatin (MAR12381), EC 1.14.13.-, 1.14.14.1
   6'-beta-hydroxy simvastatin lactone => 3'-hydroxy-simvastatin-lactone form  (endoplasmic reticulum)
   Genes: CYP2D6 or CYP3A5 or CYP2C8 or CYP3A4
   Evidence: PMID 9321523, 9804052, 1976071, 1971563, 15998357, 9217719, 16388406 Closed in the default model.

315. 3HSMVitr (MAR12899)
   3'-hydroxy-simvastatin-lactone form [endoplasmic reticulum] => 3'-hydroxy-simvastatin-lactone form [cytosol] Closed in the default model.

316. oxidation of acetaminophen to 3-OH-acetaminophen in hepatocytes (MAR12387), EC 1.14.13.-
   H+ + NADPH + O2 + acetaminophen/paracetamol => H2O + NADP+ + 3-hydroxy-acetaminophen  (endoplasmic reticulum)
   Genes: CYP2E1 or CYP2A6
   Evidence: PMID 11095574 Closed in the default model.

317. excretion of 4-beta-OH-gliclazide into bile (MAR12389)
   ATP [cytosol] + H2O [cytosol] + 4-beta-OH-gliclazide [cytosol] => ADP [cytosol] + H+ [cytosol] + Pi [cytosol] + 4-beta-OH-gliclazide [extracellular]
   Evidence: PMID 1794262 Closed in the default model.

318. oxidation of gliclazide to 4-beta-OH-gliclazide in hepatocytes (MAR12390)
   H+ + NADPH + O2 + Gliclazide => H2O + NADP+ + 4-beta-OH-gliclazide  (endoplasmic reticulum)
   Evidence: PMID 18204476, 1794262, 17517049, 8825191, 3984386 Closed in the default model.

319. 4BHGLZitr (MAR12903)
   4-beta-OH-gliclazide [endoplasmic reticulum] => 4-beta-OH-gliclazide [cytosol] Closed in the default model.

320. excretion of 4-beta-OH-gliclazide into hepatic vein (MAR12391)
   4-beta-OH-gliclazide [cytosol] => 4-beta-OH-gliclazide [extracellular]
   Evidence: PMID 8825191 Closed in the default model.

321. efflux of 4-OH-midazolam-glucuronide into hepatic vein (MAR12402)
   4-OH-midazolam-glucuronide [cytosol] => 4-OH-midazolam-glucuronide [extracellular]
   Evidence: PMID 18256203, 7199324 Closed in the default model.

322. glucuronidation of 4-OH-midazolam in enterocytes (MAR12403)
   UDP-glucuronate + 4-OH-midazolam => H+ + UDP + 4-OH-midazolam-glucuronide  (endoplasmic reticulum)
   Genes: UGT2B4 or UGT2B7 or UGT1A4
   Evidence: PMID 8689807, 3196361, 8185679, 18256203, 17998299 Closed in the default model.

323. 4HMDGLUCitr (MAR12906)
   4-OH-midazolam-glucuronide [endoplasmic reticulum] => 4-OH-midazolam-glucuronide [cytosol] Closed in the default model.

324. oxidation of midazolam to 4-OH-midazolam in hepatocytes (MAR12404), EC 1.14.13.-, 1.14.14.1
   H+ + NADPH + O2 + Midazolam => H2O + NADP+ + 4-OH-midazolam  (endoplasmic reticulum)
   Genes: CYP3A5 or CYP3A4
   Evidence: PMID 8689807, 3196361, 8185679, 18256203, 17635335 Closed in the default model.

325. 4OHMDZitr (MAR12907)
   4-OH-midazolam [endoplasmic reticulum] => 4-OH-midazolam [cytosol] Closed in the default model.

326. efflux of 4-OH-midazolam into hepatic vein (MAR12405)
   4-OH-midazolam [cytosol] => 4-OH-midazolam [extracellular]
   Evidence: PMID 18256203, 7199324 Closed in the default model.

327. glucuronidation of 5-hydroxy-fluvastatin (MAR12412)
   UDP-glucuronate + 5-hydroxy-fluvastatin => H+ + UDP + 5-hydroxy-fluvastatin-glucuronide  (endoplasmic reticulum)
   Evidence: PMID 8104114 Closed in the default model.

328. oxidation of fluvastatin to 5-hydroxy-fluvastatin in hepatocytes (MAR12414), EC 1.14.13.-, 1.14.14.1
   H+ + NADPH + O2 + fluvastatin => H2O + NADP+ + 5-hydroxy-fluvastatin  (endoplasmic reticulum)
   Genes: CYP2D6 or CYP2C9 or CYP2C8 or CYP3A4
   Evidence: PMID 10064574, 11368292, 8104114, 9804052 Closed in the default model.

329. glucuronidation of 6-hydroxy-fluvastatin (MAR12444)
   UDP-glucuronate + 5-hydroxy-fluvastatin => H+ + UDP + 6-hydroxy-fluvastatin-glucuronide  (endoplasmic reticulum)
   Evidence: PMID 8104114 Closed in the default model.

330. 5OHFVSitr (MAR12910)
   5-hydroxy-fluvastatin [endoplasmic reticulum] => 5-hydroxy-fluvastatin [cytosol] Closed in the default model.

331. efflux of 5-hydroxy-fluvastatin into bile for excretion into faeces (MAR12415)
   ATP [cytosol] + H2O [cytosol] + 5-hydroxy-fluvastatin [cytosol] => ADP [cytosol] + H+ [cytosol] + Pi [cytosol] + 5-hydroxy-fluvastatin [extracellular] Closed in the default model.

332. excretion of 6-alpha-OH-gliclazide into bile (MAR12416)
   ATP [cytosol] + H2O [cytosol] + 6-alpha-OH-gliclazide [cytosol] => ADP [cytosol] + H+ [cytosol] + Pi [cytosol] + 6-alpha-OH-gliclazide [extracellular]
   Evidence: PMID 1794262 Closed in the default model.

333. oxidation of gliclazide to 6-alpha-OH-gliclazide in hepatocytes (MAR12417)
   H+ + NADPH + O2 + Gliclazide => H2O + NADP+ + 6-alpha-OH-gliclazide  (endoplasmic reticulum)
   Evidence: PMID 18204476, 1794262, 17517049, 8825191, 3984386 Closed in the default model.

334. 6AHGLZitr (MAR12912)
   6-alpha-OH-gliclazide [endoplasmic reticulum] => 6-alpha-OH-gliclazide [cytosol] Closed in the default model.

335. excretion of 6-alpha-OH-gliclazide into hepatic vein (MAR12418)
   6-alpha-OH-gliclazide [cytosol] => 6-alpha-OH-gliclazide [extracellular]
   Evidence: PMID 8825191 Closed in the default model.

336. excretion of 6-beta-OH-gliclazide into bile (MAR12419)
   ATP [cytosol] + H2O [cytosol] + 6-beta-OH-gliclazide [cytosol] => ADP [cytosol] + H+ [cytosol] + Pi [cytosol] + 6-beta-OH-gliclazide [extracellular]
   Evidence: PMID 1794262 Closed in the default model.

337. excretion of 6-beta-OH-gliclazide-glucuronide into bile (MAR12420)
   ATP [cytosol] + H2O [cytosol] + 6-beta-OH-gliclazide-glucuronide [cytosol] => ADP [cytosol] + H+ [cytosol] + Pi [cytosol] + 6-beta-OH-gliclazide-glucuronide [extracellular]
   Evidence: PMID 1794262 Closed in the default model.

338. glucuronidation of 6-beta-OH-gliclazide-glucuronide in hepatocytes (MAR12421)
   UDP-glucuronate + 6-beta-OH-gliclazide => H+ + UDP + 6-beta-OH-gliclazide-glucuronide  (endoplasmic reticulum)
   Evidence: PMID 3984386 Closed in the default model.

339. 6BHGLZGLCitr (MAR12913)
   6-beta-OH-gliclazide-glucuronide [endoplasmic reticulum] => 6-beta-OH-gliclazide-glucuronide [cytosol] Closed in the default model.

340. excretion of 6-beta-OH-gliclazide-glucuronide into hepatic vein (MAR12422)
   6-beta-OH-gliclazide-glucuronide [cytosol] => 6-beta-OH-gliclazide-glucuronide [extracellular]
   Evidence: PMID 8825191 Closed in the default model.

341. oxidation of gliclazide to 6-beta-OH-gliclazide in hepatocytes (MAR12423), EC 1.14.13.-, 1.14.14.1
   H+ + NADPH + O2 + Gliclazide => H2O + NADP+ + 6-beta-OH-gliclazide  (endoplasmic reticulum)
   Genes: CYP2D6 or CYP2C9 or CYP2C8 or CYP2C19
   Evidence: PMID 18204476, 1794262, 17517049, 8825191, 3984386 Closed in the default model.

342. 6BHGLZitr (MAR13013)
   6-beta-OH-gliclazide [endoplasmic reticulum] => 6-beta-OH-gliclazide [cytosol] Closed in the default model.

343. excretion of 6-beta-OH-gliclazide into hepatic vein (MAR12424)
   6-beta-OH-gliclazide [cytosol] => 6-beta-OH-gliclazide [extracellular]
   Evidence: PMID 8825191 Closed in the default model.

344. oxidation of 6-exomethylene simvastatin to 6-beta-hydroxy carboxy simvastatin lactone form (MAR12427), EC 1.14.13.-, 1.14.14.1
   NADPH + 2 O2 + 6'-exomethylene-simvastatin-lactone form => H2O2 + NADP+ + 6'-beta-carboxy-simvastatin-lactone form  (endoplasmic reticulum)
   Genes: CYP2D6 or CYP3A5 or CYP2C8 or CYP3A4
   Evidence: PMID 9321523, 9804052, 1976071, 1971563, 15998357, 9217719, 16388406 Closed in the default model.

345. oxidation of 6-exomethylene simvastatin to 6-beta-hydroxy methyl simvastatin (MAR12436), EC 1.14.13.-, 1.14.14.1
   H+ + H2O + NADPH + O2 + 6'-exomethylene-simvastatin-lactone form => H2O2 + NADP+ + 6'-beta-hydroxy-methyl-simvastatin-lactone form  (endoplasmic reticulum)
   Genes: CYP2D6 or CYP3A5 or CYP2C8 or CYP3A4
   Evidence: PMID 9321523, 9804052, 1976071, 1971563, 15998357, 9217719, 16388406 Closed in the default model.

346. conversion of 6-beta-hydroxy simvastatin lactone to acid form (MAR12437), EC 3.1.1.2
   H2O + 6'-beta-hydroxy simvastatin lactone => H+ + 6'-beta-hydroxy simvastatin acid  (cytosol)
   Genes: PON3
   Evidence: PMID 1976071, 9321523 Closed in the default model.

347. efflux of 6-beta-hydroxy simvastatin acid into bile (MAR12438)
   ATP [cytosol] + H2O [cytosol] + 6'-beta-hydroxy simvastatin acid [cytosol] => ADP [cytosol] + H+ [cytosol] + Pi [cytosol] + 6'-beta-hydroxy simvastatin acid [extracellular] Closed in the default model.

348. oxidation of simvastatin to 6-beta-hydroxy simvastatin (MAR12439), EC 1.14.13.-, 1.14.14.1
   H+ + NADPH + O2 + simvastatin lactone form => H2O + NADP+ + 6'-beta-hydroxy simvastatin lactone  (endoplasmic reticulum)
   Genes: CYP2D6 or CYP3A5 or CYP2C8 or CYP3A4
   Evidence: PMID 9321523, 9804052, 1976071, 1971563, 15998357, 9217719, 16388406 Closed in the default model.

349. 6HSMVitr (MAR12918)
   6'-beta-hydroxy simvastatin lactone [endoplasmic reticulum] => 6'-beta-hydroxy simvastatin lactone [cytosol] Closed in the default model.

350. oxidation of simvastatin to 6-exomethylene lactone form (MAR12443), EC 1.14.13.-, 1.14.14.1
   H+ + NADPH + O2 + simvastatin lactone form => 2 H2O + NADP+ + 6'-exomethylene-simvastatin-lactone form  (endoplasmic reticulum)
   Genes: CYP2D6 or CYP3A5 or CYP2C8 or CYP3A4
   Evidence: PMID 9321523, 9804052, 1976071, 1971563, 15998357, 9217719, 16388406 Closed in the default model.

351. oxidation of fluvastatin to 6-hydroxy-fluvastatin in hepatocytes (MAR12446), EC 1.14.13.-
   H+ + NADPH + O2 + fluvastatin => H2O + NADP+ + 6-hydroxy-fluvastatin  (endoplasmic reticulum)
   Genes: CYP2C9
   Evidence: PMID 10064574, 11368292, 8104114, 9804052 Closed in the default model.

352. excretion of 7-alpha-OH-gliclazide into bile (MAR12448)
   ATP [cytosol] + H2O [cytosol] + 7-alpha-OH-gliclazide [cytosol] => ADP [cytosol] + H+ [cytosol] + Pi [cytosol] + 7-alpha-OH-gliclazide [extracellular]
   Evidence: PMID 1794262 Closed in the default model.

353. oxidation of gliclazide to 7-alpha-OH-gliclazide in hepatocytes (MAR12449)
   H+ + NADPH + O2 + Gliclazide => H2O + NADP+ + 7-alpha-OH-gliclazide  (endoplasmic reticulum)
   Evidence: PMID 18204476, 1794262, 17517049, 8825191, 3984386 Closed in the default model.

354. 7AHGLZitr (MAR12923)
   7-alpha-OH-gliclazide [endoplasmic reticulum] => 7-alpha-OH-gliclazide [cytosol] Closed in the default model.

355. excretion of 7-alpha-OH-gliclazide into hepatic vein (MAR12450)
   7-alpha-OH-gliclazide [cytosol] => 7-alpha-OH-gliclazide [extracellular]
   Evidence: PMID 8825191 Closed in the default model.

356. excretion of 7-beta-OH-gliclazide into bile (MAR12451)
   ATP [cytosol] + H2O [cytosol] + 7-beta-OH-gliclazide [cytosol] => ADP [cytosol] + H+ [cytosol] + Pi [cytosol] + 7-beta-OH-gliclazide [extracellular]
   Evidence: PMID 1794262 Closed in the default model.

357. excretion of 7-beta-OH-gliclazide-glucuronide into bile (MAR12452)
   ATP [cytosol] + H2O [cytosol] + 7-beta-OH-gliclazide-glucuronide [cytosol] => ADP [cytosol] + H+ [cytosol] + Pi [cytosol] + 7-beta-OH-gliclazide-glucuronide [extracellular]
   Evidence: PMID 1794262 Closed in the default model.

358. glucuronidation of 7-beta-OH-gliclazide-glucuronide in hepatocytes (MAR12453)
   UDP-glucuronate + 7-beta-OH-gliclazide => H+ + UDP + 7-beta-OH-gliclazide-glucuronide  (endoplasmic reticulum)
   Evidence: PMID 3984386 Closed in the default model.

359. 7BHGLZGLCitr (MAR12924)
   7-beta-OH-gliclazide-glucuronide [endoplasmic reticulum] => 7-beta-OH-gliclazide-glucuronide [cytosol] Closed in the default model.

360. excretion of 7-beta-OH-gliclazide-glucuronide into hepatic vein (MAR12454)
   7-beta-OH-gliclazide-glucuronide [cytosol] => 7-beta-OH-gliclazide-glucuronide [extracellular]
   Evidence: PMID 8825191 Closed in the default model.

361. oxidation of gliclazide to 7-beta-OH-gliclazide in hepatocytes (MAR12455), EC 1.14.13.-, 1.14.14.1
   H+ + NADPH + O2 + Gliclazide => H2O + NADP+ + 7-beta-OH-gliclazide  (endoplasmic reticulum)
   Genes: CYP2C9 or CYP2C8 or CYP2C19
   Evidence: PMID 18204476, 1794262, 17517049, 8825191, 3984386 Closed in the default model.

362. 7BHGLZitr (MAR13014)
   7-beta-OH-gliclazide [endoplasmic reticulum] => 7-beta-OH-gliclazide [cytosol] Closed in the default model.

363. excretion of 7-beta-OH-gliclazide into hepatic vein (MAR12456)
   7-beta-OH-gliclazide [cytosol] => 7-beta-OH-gliclazide [extracellular]
   Evidence: PMID 8825191 Closed in the default model.

364. efflux of acetaminophen by P-gp from the enterocytes into lumen (MAR12461), EC 3.6.3.44
   ATP [cytosol] + H2O [cytosol] + acetaminophen/paracetamol [cytosol] => ADP [cytosol] + H+ [cytosol] + Pi [cytosol] + acetaminophen/paracetamol [extracellular]
   Genes: ABCB1
   Evidence: PMID 16930294, 20955690 Closed in the default model.

365. uptake of acetaminophen by enterocytes (MAR12469)
   acetaminophen/paracetamol [extracellular] => acetaminophen/paracetamol [cytosol]
   Evidence: PMID 8165189, 34689 Closed in the default model.

366. ACMPitr (MAR12926)
   acetaminophen/paracetamol [cytosol] => acetaminophen/paracetamol [endoplasmic reticulum] Closed in the default model.

367. glucuronidation of acetaminophen in hepatocytes (MAR12462), EC 2.4.1.17
   UDP-glucuronate + acetaminophen/paracetamol => H+ + UDP + Acetaminophen glucuronide  (endoplasmic reticulum)
   Genes: UGT1A6 or UGT1A9 or UGT1A1
   Evidence: PMID 11714888, 11215692 Closed in the default model.

368. ACMPGLUitr (MAR12927)
   Acetaminophen glucuronide [endoplasmic reticulum] => Acetaminophen glucuronide [cytosol] Closed in the default model.

369. efflux of acetaminophen-glucuronide-conjugate from enterocytes into portal blood (MAR12466)
   ATP [cytosol] + H2O [cytosol] + Acetaminophen glucuronide [cytosol] => ADP [cytosol] + H+ [cytosol] + Pi [cytosol] + Acetaminophen glucuronide [extracellular]
   Genes: ABCC3 Closed in the default model.

370. uptake of acetaminophen-glucuronide-conjugate by the hepatocytes (MAR12467)
   ATP [cytosol] + H2O [cytosol] + Acetaminophen glucuronide [extracellular] => ADP [cytosol] + H+ [cytosol] + Pi [cytosol] + Acetaminophen glucuronide [cytosol]
   Genes: ABCC3 Closed in the default model.

371. NAPQIhr (MAR13001)
   H+ + NADPH + O2 + acetaminophen/paracetamol => 2 H2O + NADP+ + NAPQI  (endoplasmic reticulum) Closed in the default model.

372. TMACMPhr (MAR12996)
   5 H+ + 6 NADPH + O2 + SAM + NAPQI + PAPS => 5 H2O + 6 NADP+ + SAH + thiomethyl-conjugate-acetaminophen + PAP  (endoplasmic reticulum) Closed in the default model.

373. PAPitr (MAR13006)
   PAP [endoplasmic reticulum] => PAP [cytosol] Closed in the default model.

374. glucuronidation of thiomethyl-acetaminophen conjugate in hepatocytes (MAR12732)
   UDP-glucuronate + thiomethyl-conjugate-acetaminophen => H+ + UDP + glucuronide-thiomethyl-acetaminophen conjugate  (endoplasmic reticulum)
   Evidence: PMID 1026559 Closed in the default model.

375. formation of thiomethyl-sulphoxide-conjugate of acetaminophen in hepatocytes (MAR12856)
   H+ + NADPH + O2 + thiomethyl-conjugate-acetaminophen => H2O + NADP+ + thiomethyl-sulphoxide-conjugate-acetaminophen  (endoplasmic reticulum)
   Evidence: PMID 11215692 Closed in the default model.

376. glucuronidation of thiomethyl-sulphoxide-conjugate of acetaminophen in hepatocytes (MAR12873)
   UDP-glucuronate + thiomethyl-sulphoxide-conjugate-acetaminophen => H+ + UDP + thiomethyl-sulphoxide-acetaminophen-glucuronide  (endoplasmic reticulum)
   Evidence: PMID 1026559 Closed in the default model.

377. THSACMPitr (MAR12983)
   thiomethyl-sulphoxide-conjugate-acetaminophen [endoplasmic reticulum] => thiomethyl-sulphoxide-conjugate-acetaminophen [cytosol] Closed in the default model.

378. TMACMPitr (MAR12985)
   thiomethyl-conjugate-acetaminophen [endoplasmic reticulum] => thiomethyl-conjugate-acetaminophen [cytosol] Closed in the default model.

379. uptake of acetaminophen by the hepatocytes (MAR12470)
   ATP [cytosol] + H2O [cytosol] + acetaminophen/paracetamol [extracellular] => ADP [cytosol] + H+ [cytosol] + Pi [cytosol] + acetaminophen/paracetamol [cytosol]
   Genes: ABCC3 Closed in the default model.

380. uptake of acetaminophen-glutathione-conjugate into the enterocytes (MAR12463)
   acetaminophen-glutathione-conjugate [extracellular] => acetaminophen-glutathione-conjugate [cytosol]
   Evidence: PMID 533560 Closed in the default model.

381. efflux of acetaminophen-glutathione-conjugate from enterocytes into portal blood (MAR12464)
   ATP [cytosol] + H2O [cytosol] + acetaminophen-glutathione-conjugate [cytosol] => ADP [cytosol] + H+ [cytosol] + Pi [cytosol] + acetaminophen-glutathione-conjugate [extracellular]
   Genes: ABCC3 Closed in the default model.

382. uptake of acetaminophen-glutathione-conjugate by the hepatocytes (MAR12465)
   ATP [cytosol] + H2O [cytosol] + acetaminophen-glutathione-conjugate [extracellular] => ADP [cytosol] + H+ [cytosol] + Pi [cytosol] + acetaminophen-glutathione-conjugate [cytosol]
   Genes: ABCC3 Closed in the default model.

383. ACMPGLUTitr (MAR13000)
   acetaminophen-glutathione-conjugate [cytosol] => acetaminophen-glutathione-conjugate [endoplasmic reticulum] Closed in the default model.

384. ACMPGLUTTRsc (MAR12993)
   acetaminophen-glutathione-conjugate => glutamate + cysteine-conjugate-acetaminophen + glycine  (endoplasmic reticulum) Closed in the default model.

385. GLYitr (MAR13004)
   glycine [endoplasmic reticulum] => glycine [cytosol] Closed in the default model.

386. CYSACMPitr (MAR12998)
   cysteine-conjugate-acetaminophen [endoplasmic reticulum] => cysteine-conjugate-acetaminophen [cytosol] Closed in the default model.

387. acetylation of cysteine-conjugate-acetaminophen in hepatocytes (MAR12559)
   acetyl-CoA + cysteine-conjugate-acetaminophen => CoA + H+ + acetaminophen-mercapturate-conjugate/N-acetyl-cysteine-acetaminophen  (cytosol)
   Evidence: PMID 11215692 Closed in the default model.

388. efflux of acetaminophen-mercapturate-conjugate from enterocytes into portal blood (MAR12787)
   ATP [cytosol] + H2O [cytosol] + acetaminophen-mercapturate-conjugate/N-acetyl-cysteine-acetaminophen [cytosol] => ADP [cytosol] + H+ [cytosol] + Pi [cytosol] + acetaminophen-mercapturate-conjugate/N-acetyl-cysteine-acetaminophen [extracellular]
   Genes: ABCC3 Closed in the default model.

389. uptake of acetaminophen-mercapturate-conjugate by the hepatocytes (MAR12788)
   ATP [cytosol] + H2O [cytosol] + acetaminophen-mercapturate-conjugate/N-acetyl-cysteine-acetaminophen [extracellular] => ADP [cytosol] + H+ [cytosol] + Pi [cytosol] + acetaminophen-mercapturate-conjugate/N-acetyl-cysteine-acetaminophen [cytosol]
   Genes: ABCC3 Closed in the default model.

390. efflux of cysteine-conjugate-acetaminophen into hepatic vein (MAR12560)
   ATP [cytosol] + H2O [cytosol] + cysteine-conjugate-acetaminophen [cytosol] => ADP [cytosol] + H+ [cytosol] + Pi [cytosol] + cysteine-conjugate-acetaminophen [extracellular]
   Evidence: PMID 1026559, 11215692 Closed in the default model.

391. alternative pathway for formation of AM19 from AM1 in hepatocytes (MAR12474), EC 1.14.13.-, 1.14.14.1
   H+ + NADPH + O2 + AM1 (cyclosporine) => H2O + NADP+ + AM19 (cyclosporine)  (endoplasmic reticulum)
   Genes: CYP3A5 or CYP3A4
   Evidence: PMID 8595701 Closed in the default model.

392. AM19CSitr (MAR12928)
   AM19 (cyclosporine) [endoplasmic reticulum] => AM19 (cyclosporine) [cytosol] Closed in the default model.

393. efflux of AM19-cyclosporine into bile (MAR12476)
   ATP [cytosol] + H2O [cytosol] + AM19 (cyclosporine) [cytosol] => ADP [cytosol] + H+ [cytosol] + Pi [cytosol] + AM19 (cyclosporine) [extracellular]
   Evidence: PMID 8361996, 8595701, 3276417, 1788988 Closed in the default model.

394. efflux of AM19-cyclosporine into hepatic vein (MAR12524)
   AM19 (cyclosporine) [cytosol] => AM19 (cyclosporine) [extracellular]
   Evidence: PMID 8361996, 8595701, 3276417, 1788988 Closed in the default model.

395. oxidation of AM9 to AM19 (cyclosporine) in hepatocytes (MAR12475)
   H+ + NADPH + O2 + AM9 (cyclosporine) => H2O + NADP+ + AM19 (cyclosporine)  (endoplasmic reticulum)
   Evidence: PMID 8361996, 2568911, 10503812 Closed in the default model.

396. demethylation of AM1A to AM1A4N in hepatocytes (MAR12477)
   H+ + SAH + AM1A (cyclosporine) => SAM + AM1A4N (cyclosporine)  (cytosol)
   Evidence: PMID 8361996, 2568911, 10503812 Closed in the default model.

397. efflux of AM1A4N-cyclosporine into bile (MAR12478)
   ATP [cytosol] + H2O [cytosol] + AM1A4N (cyclosporine) [cytosol] => ADP [cytosol] + H+ [cytosol] + Pi [cytosol] + AM1A4N (cyclosporine) [extracellular]
   Evidence: PMID 1788988, 8361996, 8595701, 3276417 Closed in the default model.

398. oxidation of AM1c to AM1Ac in hepatocytes (alternative mechanism) (MAR12479)
   O2 + AM1c (cyclosporine) => H+ + H2O + AM1Ac (cyclosporine)  (endoplasmic reticulum)
   Evidence: PMID 8595701, 8361996 Closed in the default model.

399. formation of AM1A-cyclosporine in hepatocytes (MAR12481)
   NADPH + O2 + AM1AL (cyclosporine) => H2O + NADP+ + AM1A (cyclosporine)  (endoplasmic reticulum)
   Evidence: PMID 8361996, 2568911, 10503812 Closed in the default model.

400. AM1ACSitr (MAR12930)
   AM1A (cyclosporine) [endoplasmic reticulum] => AM1A (cyclosporine) [cytosol] Closed in the default model.

401. efflux of AM1A-cyclosporine into bile (MAR12482)
   ATP [cytosol] + H2O [cytosol] + AM1A (cyclosporine) [cytosol] => ADP [cytosol] + H+ [cytosol] + Pi [cytosol] + AM1A (cyclosporine) [extracellular]
   Evidence: PMID 8361996, 8595701, 3276417, 1788988 Closed in the default model.

402. efflux of AM1A (cyclosporine) into portal blood (MAR12483)
   AM1A (cyclosporine) [cytosol] => AM1A (cyclosporine) [extracellular]
   Evidence: PMID 8849485, 1389941, 8361996, 8595701 Closed in the default model.

403. formation of AM1AL-cyclosporine in hepatocytes (MAR12484)
   NADP+ + AM1 (cyclosporine) => H+ + NADPH + AM1AL (cyclosporine)  (cytosol)
   Evidence: PMID 8361996, 2568911, 10503812 Closed in the default model.

404. efflux of AM1AL-cyclosporine into bile (MAR12485)
   ATP [cytosol] + H2O [cytosol] + AM1AL (cyclosporine) [cytosol] => ADP [cytosol] + H+ [cytosol] + Pi [cytosol] + AM1AL (cyclosporine) [extracellular]
   Evidence: PMID 1788988, 8361996, 8595701, 3276417 Closed in the default model.

405. efflux of AM1AL (cyclosporine) into portal blood (MAR12486)
   AM1AL (cyclosporine) [cytosol] => AM1AL (cyclosporine) [extracellular]
   Evidence: PMID 8849485, 1389941, 8361996, 8595701 Closed in the default model.

406. AM1ALCSitr (MAR12931)
   AM1AL (cyclosporine) [cytosol] => AM1AL (cyclosporine) [endoplasmic reticulum] Closed in the default model.

407. demethylation of AM1c9 to AM1c4N9 in hepatocytes (alternative mechanism) (MAR12487)
   H+ + SAH + AM1c9 (cyclosporine) => SAM + AM1c4N9 (cyclosporine)  (cytosol)
   Evidence: PMID 8595701, 8361996 Closed in the default model.

408. efflux of AM1c4N9-cyclosporine into bile (MAR12488)
   ATP [cytosol] + H2O [cytosol] + AM1c4N9 (cyclosporine) [cytosol] => ADP [cytosol] + H+ [cytosol] + Pi [cytosol] + AM1c4N9 (cyclosporine) [extracellular]
   Evidence: PMID 1788988, 8361996, 8595701, 3276417 Closed in the default model.

409. oxidation of AM1c to AM1c9 in hepatocytes (alternative mechanism) (MAR12489)
   H+ + NADPH + O2 + AM1c (cyclosporine) => H2O + NADP+ + AM1c9 (cyclosporine)  (endoplasmic reticulum)
   Evidence: PMID 8595701, 8361996 Closed in the default model.

410. AM1C9CSitr (MAR12932)
   AM1c9 (cyclosporine) [endoplasmic reticulum] => AM1c9 (cyclosporine) [cytosol] Closed in the default model.

411. efflux of AM1c9-cyclosporine into bile (MAR12490)
   ATP [cytosol] + H2O [cytosol] + AM1c9 (cyclosporine) [cytosol] => ADP [cytosol] + H+ [cytosol] + Pi [cytosol] + AM1c9 (cyclosporine) [extracellular]
   Evidence: PMID 8361996, 8595701, 3276417, 1788988 Closed in the default model.

412. efflux of AM1c9-cyclosporine into hepatic vein (MAR12491)
   AM1c9 (cyclosporine) [cytosol] => AM1c9 (cyclosporine) [extracellular]
   Evidence: PMID 8361996, 8595701, 3276417, 1788988 Closed in the default model.

413. oxidation of cyclosporine to AM1c in hepatocytes (MAR12492)
   H+ + NADPH + O2 + cyclosporine => H2O + NADP+ + AM1c (cyclosporine)  (endoplasmic reticulum)
   Evidence: PMID 8361996, 2568911, 10503812 Closed in the default model.

414. glucuronidation of AM1c in hepatocytes (MAR12495)
   UDP-glucuronate + AM1c (cyclosporine) => H+ + UDP + AM1c-glucuronide (cyclosporine)  (endoplasmic reticulum)
   Evidence: PMID 8361996 Closed in the default model.

415. AM1CCSitr (MAR13015)
   AM1c (cyclosporine) [endoplasmic reticulum] => AM1c (cyclosporine) [cytosol] Closed in the default model.

416. efflux of AM1c-cyclosporine into bile (MAR12493)
   ATP [cytosol] + H2O [cytosol] + AM1c (cyclosporine) [cytosol] => ADP [cytosol] + H+ [cytosol] + Pi [cytosol] + AM1c (cyclosporine) [extracellular]
   Evidence: PMID 8361996, 8595701, 3276417, 1788988 Closed in the default model.

417. efflux of AM1c-cyclosporine into hepatic vein (MAR12494)
   AM1c (cyclosporine) [cytosol] => AM1c (cyclosporine) [extracellular]
   Evidence: PMID 8361996, 8595701, 3276417, 1788988 Closed in the default model.

418. oxidation of cyclosporine to AM1 in hepatocytes (MAR12497), EC 1.14.13.-, 1.14.14.1
   H+ + NADPH + O2 + cyclosporine => H2O + NADP+ + AM1 (cyclosporine)  (endoplasmic reticulum)
   Genes: CYP3A5 or CYP3A4
   Evidence: PMID 8361996, 2568911, 10503812 Closed in the default model.

419. AM1CSAitr (MAR13024)
   AM1 (cyclosporine) [endoplasmic reticulum] => AM1 (cyclosporine) [cytosol] Closed in the default model.

420. efflux of AM1 (cyclosporine) into portal blood (MAR12498)
   AM1 (cyclosporine) [cytosol] => AM1 (cyclosporine) [extracellular]
   Evidence: PMID 8849485, 1389941, 8361996, 8595701 Closed in the default model.

421. efflux of AM1-cyclosporine into bile (MAR12525)
   ATP [cytosol] + H2O [cytosol] + AM1 (cyclosporine) [cytosol] => ADP [cytosol] + H+ [cytosol] + Pi [cytosol] + AM1 (cyclosporine) [extracellular]
   Evidence: PMID 8361996, 8595701, 3276417, 1788988 Closed in the default model.

422. demethylation of AM9 to AM4N9 in hepatocytes (MAR12499)
   H+ + SAH + AM9 (cyclosporine) => SAM + AM4N9 (cyclosporine)  (cytosol)
   Evidence: PMID 8361996, 2568911, 10503812 Closed in the default model.

423. efflux of AM4N9-cyclosporine into hepatic vein (MAR12501)
   AM4N9 (cyclosporine) [cytosol] => AM4N9 (cyclosporine) [extracellular]
   Evidence: PMID 8361996, 8595701, 3276417, 1788988 Closed in the default model.